CoA synthesis in Cronobacter sakazakii 2151
Subsystem of AGORA2 Cronobacter sakazakii 2151, a genome-scale metabolic model of Cronobacter sakazakii 2151, version 2.01. It holds 13 reactions and 11 genes.

- ATP + pantetheine <-> ADP + H+ + Pantetheine 4-phosphate in the cytosol. ATP:Pantothenate 4-Phosphotransferase (EC 2.7.1.33), encoded by 1159489.3.739_7.peg.
- ATP + H+ + Pantetheine 4-phosphate -> Dephospho-CoA + Diphosphate in the cytosol. Phosphopantetheine Adenylyltransferase (Ec 2.7.7.3), encoded by 1159489.3.392_15.peg.
- ATP + Dephospho-CoA -> ADP + CoA + H+ in the cytosol. Dephospho Coenzyme A Kinase (EC 2.7.1.24), encoded by 1159489.3.1161_12.peg.
- 2-Dehydropantoate <-> 3-methyl-2-oxobutanoate + formaldehyde in the cytosol. 2 dehydropantoate formaldehyde lyase 3 methyl 2 oxobutanoate forming, encoded by UOI_RS0103900.
- 3-methyl-2-oxobutanoate + H2O + 5,10-Methylenetetrahydrofolate -> 2-Dehydropantoate + 5,6,7,8-Tetrahydrofolate in the cytosol. 3-methyl-2-oxobutanoate hydroxymethyltransferase (EC 2.1.2.11), encoded by 1159489.3.1197.peg.
- 2-Dehydropantoate + H+ + NADPH -> NADP+ + (R)-Pantoate in the cytosol. 2-dehydropantoate 2-reductase (EC 1.1.1.169), encoded by 1159489.3.1418.peg.
- beta-alanine + ATP + (R)-Pantoate -> AMP + H+ + (R)-Pantothenate + Diphosphate in the cytosol. pantothenate synthase (EC 6.3.2.1), encoded by 1159489.3.1196.peg.
- ATP + (R)-Pantothenate -> D-4-Phosphopantothenate + ADP + H+ in the cytosol. Pantothenate Kinase (EC 2.7.1.33), encoded by 1159489.3.739_7.peg.
- D-4-Phosphopantothenate + ATP + L-cysteine -> N-((R)-4-Phosphopantothenoyl)-L-cysteine + AMP + H+ + Diphosphate in the cytosol. Phosphopantothenate-Cysteine Ligase (EC 6.3.2.-, 6.3.2.5), encoded by UOI_RS0102025.
- N-((R)-4-Phosphopantothenoyl)-L-cysteine + H+ -> CO2 + Pantetheine 4-phosphate in the cytosol. Phosphopantothenoylcysteine Decarboxylase (EC 4.1.1.36), encoded by 1159489.3.397.peg.
- D-4-Phosphopantothenate + CTP + L-cysteine -> N-((R)-4-Phosphopantothenoyl)-L-cysteine + CMP + H+ + Diphosphate in the cytosol. (R)-4-Phosphopantothenate:L-Cysteine Ligase Ec:6.3.2.5, encoded by 1159489.3.397.peg.
- apoprotein + CoA -> acyl carrier protein + H+ + adenosine 3,5-bismonophosphate(4-) in the cytosol. acyl-carrier protein synthase (EC 2.7.8.7), encoded by UOI_RS0116670.
- acyl carrier protein + H2O -> apoprotein + H+ + Pantetheine 4-phosphate in the cytosol. [acyl-carrier-protein] phosphodiesterase (EC 3.1.4.14), encoded by UOI_RS0107020.